Lactobacillus_acidophilus_NCFM_SEED_model (Waschina/gapseqEval): Sphingolipid metabolism
Organism: Lactobacillus acidophilus NCFM
3 reactions and 3 genes.
The model file names no subsystems; reactions are grouped by the subsystem or pathway that their identifiers have in BiGG, VMH, KEGG or MetaCyc, so a group may be only a fragment of its pathway.

- H2O + LacCer <=> Galactose + Glucocerebroside in the cytosol_0. beta-D-Galactosyl-1,4-beta-D-glucosylceramide galactohydrolase (EC 3.2.1.23), encoded by fig|272621.13.peg.1290 or fig|272621.13.peg.1384.
- H2O + LacCer <=> beta D-Galactose + Glucocerebroside in the cytosol_0. beta-D-Galactosyl-1,4-beta-D-glucosylceramide galactohydrolase (EC 3.2.1.23), encoded by fig|272621.13.peg.1384 or fig|272621.13.peg.1290.
- H2O + Sphingomyelin <=> H+ + Ceramide + Phosphocholine in the cytosol_0. Sphingomyelin cholinephosphohydrolase (EC 3.1.4.12), encoded by fig|272621.13.peg.905.